One subsystem of L_lactis_310 (DriesClose/Validation-PaRMMoSaHN), a genome-scale metabolic model of an organism or community that the file does not name: 6 reactions and 4 genes.

1. acetyl-CoA:2-oxoglutarate C-acetyltransferase (thioester-hydrolysing, carboxymethyl forming), EC 2.3.3.14, 4.1.3.21
   H+ + CoA + Homocitrate <=> H2O + 2-Oxoglutarate + Acetyl-CoA  (cytosol)
   MetaNetX MNXR106445

2. L-2-Aminoadipate:2-oxoglutarate aminotransferase, EC 2.6.1.39
   2-Oxoglutarate + L-2-Aminoadipate <=> L-Glutamate + 2-Oxoadipate  (cytosol)
   Genes: MAHDIM_00625 or MAHDIM_10410
   KEGG R01939; MetaNetX MNXR95160

3. Isocitrate:NAD+ oxidoreductase (decarboxylating), EC 1.1.1.87, 1.1.1.286
   NAD + Isocitrate => CO2 + NADH + 2-Oxoglutarate  (cytosol)
   Genes: MAHDIM_03780 or MAHDIM_06870
   KEGG R00709; MetaNetX MNXR100782

4. (1R,2S)-1-hydroxybutane-1,2,4-tricarboxylate:NAD+ oxidoreductase (decarboxylating), EC 1.1.1.87, 1.1.1.286
   NAD + Homoisocitrate => CO2 + NADH + 2-Oxoadipate  (cytosol)
   Genes: MAHDIM_03780 or MAHDIM_06870
   KEGG R01934; MetaNetX MNXR107239

5. Isocitrate:NAD+ oxidoreductase (decarboxylating), EC 1.1.1.87, 1.1.1.286
   NAD + D-threo-Isocitric acid => CO2 + NADH + 2-Oxoglutarate  (cytosol)
   Genes: MAHDIM_03780 or MAHDIM_06870

6. Isocitrate:NAD+ oxidoreductase (decarboxylating), EC 1.1.1.87, 1.1.1.286
   NAD + D-erythro-Isocitric acid => CO2 + NADH + 2-Oxoglutarate  (cytosol)
   Genes: MAHDIM_03780 or MAHDIM_06870

Subsystem: L-lysine biosynthesis IV